# Riboflavin metabolism - Bacillus sp. WR11
KEGG pathway bawr00740
Organism: Bacillus sp. WR11 (Prokaryotes > Bacteria > Bacilli > Bacillus)
The steps and any description are KEGG's general ones. This genome's genes are matched to them by orthology.
Only part of this genome's gene assignments is listed here.
Class: Metabolism > Metabolism of cofactors and vitamins

## Reactions
2,5-Diamino-6-(5-phospho-D-ribosylamino)pyrimidin-4(3H)-one => 5-Amino-6-(5'-phosphoribosylamino)uracil. 2,5-Diamino-6-(5-phospho-D-ribosylamino)pyrimidin-4(3H)-one + H2O <=> 5-Amino-6-(5'-phosphoribosylamino)uracil + Ammonia (R03459, EC 3.5.4.26). Catalysed by diaminohydroxyphosphoribosylaminopyrimidine deaminase / 5-amino-6-(5-phosphoribosylamino)uracil reductase: ribD (D9C22_12425).
5-Amino-6-(5'-phosphoribosylamino)uracil => 5-Amino-6-(5'-phospho-D-ribitylamino)uracil. 5-Amino-6-(5'-phospho-D-ribitylamino)uracil + NADP+ <=> 5-Amino-6-(5'-phosphoribosylamino)uracil + NADPH + H+ (R03458, EC 1.1.1.193). Catalysed by diaminohydroxyphosphoribosylaminopyrimidine deaminase / 5-amino-6-(5-phosphoribosylamino)uracil reductase: ribD.
6,7-Dimethyl-8-(D-ribityl)lumazine => Riboflavin. 2 6,7-Dimethyl-8-(D-ribityl)lumazine <=> Riboflavin + 5-Amino-6-(1-D-ribitylamino)uracil (R00066, EC 2.5.1.9). Catalysed by riboflavin synthase: ribE (D9C22_12420).
